Cardiolipin Biosynthesis CL(10:0/15:1(9Z)/16:0/25:0) (PW005066)

Organism: Saccharomyces cerevisiae S288C
Source: YMDB

Proteins:
Probable 1-acyl-sn-glycerol-3-phosphate acyltransferase (SLC1, YDL052C, P33333); Glycerol-3-phosphate O-acyltransferase 1 (GPT1, YBL011W, P32784); Glycerol-3-phosphate O-acyltransferase 2 (GPT2, YKR067W, P36148); Lysophospholipid acyltransferase (ALE1, YOR175C, Q08548); CDP-diacylglycerol--glycerol-3-phosphate 3-phosphatidyltransferase (PGS1, YCL004W, P25578); Phosphatidate cytidylyltransferase (CDS1, YBR029C, P38221); Cardiolipin synthase (CRD1, YDL142C, Q07560); Lipase 5 (TGL5, YOR081C, Q12043); Lipase 4 (TGL4, YKR089C, P36165); Phosphatidylglycerophosphatase GEP4, mitochondrial (GEP4, YHR100C, P38812); Taz1p (N1NWI7); Cld1p (N1P9W4); Mitochondrial distribution and morphology protein 35 (MDM35, YKL053C-A, O60200); Mitochondrial distribution and morphology protein 10 (MDM10, YAL010C, P18409); Maintenance of mitochondrial morphology protein 1 (MMM1, YLL006W, P41800); Mitochondrial distribution and morphology protein 34 (MDM34, YGL219C, P53083); Phosphatidate cytidylyltransferase, mitochondrial (TAM41, YGR046W, P53230); Protein UPS1, mitochondrial (UPS1, YLR193C, Q05776); Lysophosphatidic acid:oleoyl-CoA acyltransferase 1 (LOA1, YPR139C, Q06508); Mitochondrial distribution and morphology protein 12 (MDM12, YOL009C, Q92328)

Metabolites:
Coenzyme A; Glycerol 3-phosphate; Pyrophosphate; LPA(16:0/0:0); Cytidine triphosphate; Palmityl-CoA; Dihydroxyacetone phosphate; Cytidine monophosphate; NADPH; NADP; hexadec-2-enoyl-CoA; palmitoyl-CoA; hydron; water; phosphate; PA(16:0/16:1(9Z)); CL(10:0/15:1(9Z)/16:0/25:0); 1-MLCL(0:0/16:0/16:0/16:0); 2-MLCL(16:0/16:0/16:0/0:0); CDP-DG(10:0/15:1(9Z)); CDP-DG(16:0/25:0); PA(10:0/15:1(9Z)); PGP(16:0/16:0); PG(16:0/16:0); Glycerone phosphate

Reactions of these enzymes among the pathway's metabolites:
1. PA(10:0/15:1(9Z)) + Hydrogen Ion + Cytidine triphosphate => Pyrophosphate + CDP-DG(10:0/15:1(9Z)); enzyme: Phosphatidate cytidylyltransferase (CDS1), Phosphatidate cytidylyltransferase, mitochondrial (TAM41)
2. CDP-DG(10:0/15:1(9Z)) + Glycerol 3-phosphate => PGP(16:0/16:0) + Hydrogen Ion + Cytidine monophosphate; enzyme: CDP-diacylglycerol--glycerol-3-phosphate 3-phosphatidyltransferase (PGS1)
3. PGP(16:0/16:0) + water => phosphate + PG(16:0/16:0); enzyme: Phosphatidylglycerophosphatase GEP4, mitochondrial (GEP4)
4. PG(16:0/16:0) + CDP-DG(16:0/25:0) => Cytidine monophosphate + Hydrogen Ion + CL(10:0/15:1(9Z)/16:0/25:0); enzyme: Cardiolipin synthase (CRD1)
5. CL(10:0/15:1(9Z)/16:0/25:0) => 1-MLCL(0:0/16:0/16:0/16:0); enzyme: Cld1p (N1P9W4)
6. 2-MLCL(16:0/16:0/16:0/0:0) => CL(10:0/15:1(9Z)/16:0/25:0); enzyme: Taz1p (N1NWI7)